Nucleotide excision repair - Streptomyces sp. 71268
KEGG pathway strz03420
Organism: Streptomyces sp. 71268 (Prokaryotes > Bacteria > Actinomycetota > Streptomyces)
Genes are placed on KEGG's reference pathway by orthology. The organism may not use every step.
Only part of this genome's gene assignments is listed here.
Class: Genetic Information Processing > Replication and repair

Genes
- ligA (OYE22_08220): NAD-dependent DNA ligase LigA [K01972; EC 6.5.1.2]
- polA (OYE22_26840): DNA polymerase I [K02335; EC 2.7.7.7]
- OYE22_10085: ATP-dependent DNA helicase UvrD2 [K03657; EC 5.6.2.4]
- OYE22_10105: UvrD-helicase domain-containing protein [K03657; EC 5.6.2.4]
- OYE22_20400: ATP-dependent DNA helicase [K03657; EC 5.6.2.4]
- uvrA (OYE22_26960): excinuclease ABC subunit UvrA [K03701]
- OYE22_32555: excinuclease ABC subunit UvrA [K03701]
- uvrB (OYE22_26930): excinuclease ABC subunit UvrB [K03702]
- uvrC (OYE22_27000): excinuclease ABC subunit UvrC [K03703]
- mfd (OYE22_11560): transcription-repair coupling factor [K03723; EC 5.6.2.4]
- OYE22_19610: DEAD/DEAH box helicase [K10843; EC 5.6.2.4]
